One subsystem of 1150298.0 (lanl/friendlyNets), a genome-scale metabolic model of Fusicatenibacter saccharivorans: 6 reactions and 5 genes.
The model file names no subsystems; reactions are grouped by the subsystem or pathway that their identifiers have in BiGG, VMH, KEGG or MetaCyc, so a group may be only a fragment of its pathway.

- Pyridoxal + ATP => Pyridoxal phosphate + ADP + H+ in the cytosol. ATP:pyridoxal 5'-phosphotransferase (EC 2.7.1.35), encoded by WP_055219693.1.
- 4-(Phosphonooxy)-threonine + H2O => 4-Hydroxy-L-threonine + Phosphate in the cytosol. O-Phospho-4-hydroxy-L-threonine phospho-lyase (adding water) (EC 4.2.3.1), encoded by WP_055218092.1.
- Pyridoxol + ATP => Pyridoxine phosphate + ADP + H+ in the cytosol. ATP:pyridoxine 5'-phosphotransferase (EC 2.7.1.-, 2.7.1.35), encoded by WP_055219693.1.
- PM + ATP => Pyridoxamine phosphate + ADP + H+ in the cytosol. ATP:pyridoxal 5'-phosphotransferase (EC 2.7.1.35), encoded by WP_055219693.1.
- L-Glutamine + Glyceraldehyde3-phosphate + D-Ribulose5-phosphate => 3 H2O + Phosphate + Pyridoxal phosphate + L-Glutamate + H+ in the cytosol. Pyridoxal 5-phosphate synthase, encoded by WP_055217807.1 or WP_022461526.1.
- 2-Oxoglutarate + 4-(Phosphonooxy)-threonine <=> 2-Oxo-3-hydroxy-4-phosphobutanoate + L-Glutamate in the cytosol. O-Phospho-4-hydroxy-L-threonine:2-oxoglutarate aminotransferase (EC 2.6.1.52), encoded by WP_055221539.1.

Genes: WP_055219693.1, WP_055218092.1, WP_055217807.1, WP_022461526.1, WP_055221539.1

Subsystem: Vitamin B6 metabolism